100_or_mb1_mdr_rdr_dp_mb2_lib_bz_fix (JorgeAEP/JorgeEspejel_MasterThesis): Aromatic Compounds Degradation, B Ketoadipate pathway
Organism: an organism or community that the file does not name
5 reactions and 1 gene.
The model file names no subsystems; reactions are grouped by the subsystem or pathway that their identifiers have in BiGG, VMH, KEGG or MetaCyc, so a group may be only a fragment of its pathway.

- Catechol + O2 -> Cis,cis-Muconate + 2 H+ in the cytosol. Catechol 1,2-dioxygenase; (EC 1.13.11.1), no gene assigned. Rhea 23852, 23853; KEGG R00817; MetaNetX MNXR96458.
- Cis,cis-Muconate + H+ <-> Mucolactone in the cytosol. Muconate cycloisomerase (EC 5.5.1.1), no gene assigned. Rhea 10640, 10641; KEGG R03959; MetaNetX MNXR101764.
- Mucolactone <-> 5-Oxo-4,5-dihydrofuran-2-acetate in the cytosol. Mucolactone isomerase (EC 5.3.3.4), no gene assigned. Rhea 31123, 31124; KEGG R04260; MetaNetX MNXR101766.
- 5-Oxo-4,5-dihydrofuran-2-acetate + H2O -> 3-Oxoadipate + H+ in the cytosol. 3-oxoadipate enol-lactone hydrolase (EC 3.1.1.24), encoded by DNMBOK_04029. Rhea 10184, 10185; KEGG R02991; MetaNetX MNXR102247.
- 3-Oxoadipate + Succinyl-CoA -> 3-Oxoadipyl-CoA + Succinate in the cytosol. 3-oxoadipate CoA-transferase (EC 2.8.3.6), no gene assigned. Rhea 12048, 12049; KEGG R02990; MetaNetX MNXR94940.